Vitamin B6 metabolism in Staphylococcus aureus CA 347
Subsystem of AGORA2 Staphylococcus aureus CA 347, a genome-scale metabolic model of Staphylococcus aureus CA 347, version 2.01. It holds 3 reactions and 4 genes.

1. 4-Hydroxy-L-threonine synthase, EC 4.2.3.1
   Water + O-Phospho-4-hydroxy-L-threonine → 4-Hydroxy-L-threonine + hydrogenphosphate  (cytosol)
   Genes: CA347_RS06505

2. Erythronate 4-phosphate (4per) dehydrogenase, EC 1.1.1.290
   4-Phospho-D-erythronate + Nicotinamide adenine dinucleotide ⇌ proton + Nicotinamide adenine dinucleotide - reduced + 2-Oxo-3-hydroxy-4-phosphobutanoate  (cytosol)
   Genes: 1323661.3.1685_4.peg

3. Pyridoxine biosynthesis glutamine amidotransferase, EC 2.4.2.-
   Glyceraldehyde 3-phosphate + L-glutamine + D-ribulose 5-phosphate(2-) → L-glutamate + 3 Water + proton + hydrogenphosphate + Pyridoxal 5-phosphate  (cytosol)
   Genes: CA347_RS02710 or CA347_RS02705